# Carbon metabolism - Streptococcus pyogenes MGAS5005 (serotype M1)
KEGG pathway spz01200
Organism: Streptococcus pyogenes MGAS5005 (serotype M1) (Prokaryotes > Bacteria > Bacilli > Streptococcus)
Derived from the reference map by orthology, which does not show that the pathway is active here.
Class: Pathway map

Carbon metabolism is the most basic aspect of life. This map presents an overall view of central carbon metabolism, where the number of carbons is shown for each compound denoted by a circle, excluding a cofactor (CoA, CoM, THF, or THMPT) that is replaced by an asterisk. The map contains carbon utilization pathways of glycolysis (map00010), pentose phosphate pathway (map00030), and citrate cycle (map00020), and six known carbon fixation pathways (map00710 and map00720) as well as some pathways of methane metabolism (map00680). The six carbon fixation pathways are: (1) reductive pentose phosphate cycle (Calvin cycle) in plants and cyanobacteria that perform oxygenic photosynthesis, (2) reductive citrate cycle in photosynthetic green sulfur bacteria and some chemolithoautotrophs, (3) 3-hydroxypropionate bi-cycle in photosynthetic green nonsulfur bacteria, two variants of 4-hydroxybutyrate pathways in Crenarchaeota called (4) hydroxypropionate-hydroxybutyrate cycle and (5) dicarboxylate-hydroxybutyrate cycle, and (6) reductive acetyl-CoA pathway in methanogenic bacteria.

Glycolysis (Embden-Meyerhof pathway), glucose => pyruvate (module M00001, complete in this genome):
Step 1: alpha-D-Glucose => alpha-D-Glucose 6-phosphate. ATP + alpha-D-Glucose <=> ADP + alpha-D-Glucose 6-phosphate (R01786, EC 2.7.1.2). Catalysed by glucokinase: glcK (M5005_Spy1257).
Step 2: alpha-D-Glucose 6-phosphate <=> D-Fructose 6-phosphate (R13199, EC 5.3.1.9). Catalysed by glucose-6-phosphate isomerase: pgi (M5005_Spy0185).
Step 3: D-Fructose 6-phosphate => D-Fructose 1,6-bisphosphate. ATP + D-Fructose 6-phosphate <=> ADP + D-Fructose 1,6-bisphosphate (R00756, EC 2.7.1.11). Catalysed by 6-phosphofructokinase 1: pfk (M5005_Spy0989).
Step 4: D-Fructose 1,6-bisphosphate <=> Glycerone phosphate + D-Glyceraldehyde 3-phosphate (R01068, EC 4.1.2.13). Catalysed by fructose-bisphosphate aldolase, class II: fba (M5005_Spy1607).
Step 5: Glycerone phosphate <=> D-Glyceraldehyde 3-phosphate. D-Glyceraldehyde 3-phosphate <=> Glycerone phosphate (R01015, EC 5.3.1.1). Catalysed by triosephosphate isomerase (TIM): tpi (M5005_Spy0509).
Step 6: D-Glyceraldehyde 3-phosphate <=> 3-Phospho-D-glyceroyl phosphate. D-Glyceraldehyde 3-phosphate + Orthophosphate + NAD+ <=> 3-Phospho-D-glyceroyl phosphate + NADH + H+ (R01061, EC 1.2.1.12). Catalysed by glyceraldehyde 3-phosphate dehydrogenase (phosphorylating): plr (M5005_Spy0233).
Step 7: 3-Phospho-D-glyceroyl phosphate <=> 3-Phospho-D-glycerate. ATP + 3-Phospho-D-glycerate <=> ADP + 3-Phospho-D-glyceroyl phosphate (R01512, EC 2.7.2.3). Catalysed by phosphoglycerate kinase: pgk (M5005_Spy1599).
Step 8: 3-Phospho-D-glycerate <=> 2-Phospho-D-glycerate. 2-Phospho-D-glycerate <=> 3-Phospho-D-glycerate (R01518, EC 5.4.2.11). Catalysed by 2,3-bisphosphoglycerate-dependent phosphoglycerate mutase: gpmA (M5005_Spy1164).
Step 9: 2-Phospho-D-glycerate <=> Phosphoenolpyruvate. 2-Phospho-D-glycerate <=> Phosphoenolpyruvate + H2O (R00658, EC 4.2.1.11). Catalysed by enolase 1/2/3: eno (M5005_Spy0556).
Step 10: Phosphoenolpyruvate => Pyruvate. ATP + Pyruvate <=> ADP + Phosphoenolpyruvate (R00200, EC 2.7.1.40). Catalysed by pyruvate kinase: pyk (M5005_Spy0988).

Pentose phosphate pathway, non-oxidative phase, fructose-6P => ribose-5P (module M00007, complete in this genome):
Step 1: D-Fructose 6-phosphate + D-Glyceraldehyde 3-phosphate <=> D-Erythrose 4-phosphate + D-Xylulose 5-phosphate (R01067, EC 2.2.1.1). Catalysed by transketolase: tkt (M5005_Spy1375).
Step 2: D-Erythrose 4-phosphate + D-Fructose 6-phosphate <=> Sedoheptulose 7-phosphate + D-Glyceraldehyde 3-phosphate. Sedoheptulose 7-phosphate + D-Glyceraldehyde 3-phosphate <=> D-Erythrose 4-phosphate + D-Fructose 6-phosphate (R08575, EC 2.2.1.2). Catalysed by transaldolase: M5005_Spy1376, M5005_Spy1661.
Step 3: Sedoheptulose 7-phosphate + D-Glyceraldehyde 3-phosphate <=> D-Ribose 5-phosphate + D-Xylulose 5-phosphate (R01641, EC 2.2.1.1). Catalysed by transketolase: tkt.
Step 4: D-Xylulose 5-phosphate <=> D-Ribulose 5-phosphate. D-Ribulose 5-phosphate <=> D-Xylulose 5-phosphate (R01529, EC 5.1.3.1). Catalysed by ribulose-phosphate 3-epimerase: rpe (M5005_Spy0224).
Step 5: D-Ribulose 5-phosphate <=> D-Ribose 5-phosphate. D-Ribose 5-phosphate <=> D-Ribulose 5-phosphate (R01056, EC 5.3.1.6). Catalysed by ribose 5-phosphate isomerase A: rpiA (M5005_Spy0695).

Cysteine biosynthesis, serine => cysteine (module M00021, complete in this genome):
Step 1: L-Serine => O-Acetyl-L-serine. L-Serine + Acetyl-CoA <=> O-Acetyl-L-serine + CoA (R00586, EC 2.3.1.30). Catalysed by serine O-acetyltransferase: cysE (M5005_Spy1658).
Step 2: O-Acetyl-L-serine + Hydrogen sulfide => L-Cysteine. O-Acetyl-L-serine + Hydrogen sulfide <=> L-Cysteine + Acetate (R00897, EC 2.5.1.47). Catalysed by cysteine synthase: cysM (M5005_Spy1329).

Phosphate acetyltransferase-acetate kinase pathway, acetyl-CoA => acetate (module M00579, complete in this genome):
Step 1: Acetyl-CoA <=> Acetyl phosphate. Acetyl-CoA + Orthophosphate <=> CoA + Acetyl phosphate (R00230, EC 2.3.1.8). Catalysed by phosphate acetyltransferase: M5005_Spy0851.
Step 2: Acetyl phosphate <=> Acetate. ATP + Acetate <=> ADP + Acetyl phosphate (R00315, EC 2.7.2.1). Catalysed by acetate kinase: ackA (M5005_Spy0094).

Semi-phosphorylative Entner-Doudoroff pathway, gluconate => glycerate-3P (module M00308, partly present):
Step 1: D-Gluconic acid => 2-Dehydro-3-deoxy-D-gluconate. Reaction R01538. No gene is listed for this step.
Step 2: 2-Dehydro-3-deoxy-D-gluconate => 2-Dehydro-3-deoxy-6-phospho-D-gluconate. ATP + 2-Dehydro-3-deoxy-D-gluconate <=> ADP + 2-Dehydro-3-deoxy-6-phospho-D-gluconate (R01541, EC 2.7.1.45). Catalysed by 2-dehydro-3-deoxygluconokinase: M5005_Spy0526.
Step 3: 2-Dehydro-3-deoxy-6-phospho-D-gluconate <=> D-Glyceraldehyde 3-phosphate + Pyruvate (R05605, EC 4.1.2.14). Catalysed by 2-dehydro-3-deoxyphosphogluconate aldolase / (4S)-4-hydroxy-2-oxoglutarate aldolase: kgdA (M5005_Spy0527).
Step 4: D-Glyceraldehyde 3-phosphate <=> 3-Phospho-D-glyceroyl phosphate. Reaction R01061 (plr), as in step 6 of module M00001.
Step 5: 3-Phospho-D-glyceroyl phosphate <=> 3-Phospho-D-glycerate. Reaction R01512 (pgk), as in step 7 of module M00001.

Further reactions:
Acetyl-CoA => Malonyl-CoA. ATP + Acetyl-CoA + HCO3- <=> ADP + Orthophosphate + Malonyl-CoA (R00742, EC 6.4.1.2). Catalysed by acetyl-CoA carboxylase, biotin carboxylase subunit: accC (M5005_Spy1486); acetyl-CoA carboxylase carboxyl transferase subunit alpha: accD (M5005_Spy1484); acetyl-CoA carboxylase carboxyl transferase subunit beta: accA (M5005_Spy1485); acetyl-CoA carboxylase biotin carboxyl carrier protein: accB (M5005_Spy1488).
Acetoacetyl-CoA <=> Acetyl-CoA. 2 Acetyl-CoA <=> CoA + Acetoacetyl-CoA (R00238, EC 2.3.1.9). Catalysed by acetyl-CoA C-acetyltransferase: M5005_Spy0119, M5005_Spy0432, atoB (M5005_Spy1344).
Phosphoenolpyruvate => Oxaloacetate. Orthophosphate + Oxaloacetate <=> H2O + Phosphoenolpyruvate + CO2 (R00345, EC 4.1.1.31). Catalysed by phosphoenolpyruvate carboxylase: ppc (M5005_Spy0505).
D-Erythrose 4-phosphate + Glycerone phosphate => Sedoheptulose 1,7-bisphosphate. Sedoheptulose 1,7-bisphosphate <=> Glycerone phosphate + D-Erythrose 4-phosphate (R01829, EC 4.1.2.13). Catalysed by fructose-bisphosphate aldolase, class II: fba.
Glycine => L-Serine. 5,10-Methylenetetrahydrofolate + Glycine + H2O <=> Tetrahydrofolate + L-Serine (R00945, EC 2.1.2.1). Catalysed by glycine hydroxymethyltransferase: glyA (M5005_Spy0867).
Glycine => Ammonia. Glycine + Tetrahydrofolate + NAD+ <=> 5,10-Methylenetetrahydrofolate + Ammonia + CO2 + NADH + H+ (R01221, EC 1.4.1.27). Catalysed by dihydrolipoyl dehydrogenase: acoL (M5005_Spy0755).
(S)-Malate <=> Pyruvate. (S)-Malate + NAD+ <=> Pyruvate + CO2 + NADH + H+ (R00214, EC 1.1.1.38). Catalysed by malate dehydrogenase (oxaloacetate-decarboxylating): M5005_Spy0833.
Formate + Tetrahydrofolate => 10-Formyltetrahydrofolate. Tetrahydrofolate + Formate + ATP <=> ADP + Orthophosphate + 10-Formyltetrahydrofolate (R00943, EC 6.3.4.3). Catalysed by formate--tetrahydrofolate ligase: fhs.1 (M5005_Spy0927), fhs.2 (M5005_Spy1774).
10-Formyltetrahydrofolate => 5,10-Methenyltetrahydrofolate. 5,10-Methenyltetrahydrofolate + H2O <=> 10-Formyltetrahydrofolate + H+ (R01655, EC 3.5.4.9). Catalysed by methylenetetrahydrofolate dehydrogenase (NADP+) / methenyltetrahydrofolate cyclohydrolase: folD (M5005_Spy1234); methenyltetrahydrofolate cyclohydrolase: M5005_Spy1773.
5,10-Methenyltetrahydrofolate => 5,10-Methylenetetrahydrofolate. 5,10-Methylenetetrahydrofolate + NADP+ <=> 5,10-Methenyltetrahydrofolate + NADPH (R01220, EC 1.5.1.5). Catalysed by methylenetetrahydrofolate dehydrogenase (NADP+) / methenyltetrahydrofolate cyclohydrolase: folD.
Dihydrolipoylprotein => Lipoylprotein. Dihydrolipoylprotein + NAD+ <=> Lipoylprotein + NADH + H+ (R03815, EC 1.8.1.4). Catalysed by dihydrolipoyl dehydrogenase: acoL.
D-Ribose 5-phosphate <=> 5-Phospho-alpha-D-ribose 1-diphosphate. ATP + D-Ribose 5-phosphate <=> AMP + 5-Phospho-alpha-D-ribose 1-diphosphate (R01049, EC 2.7.6.1). Catalysed by ribose-phosphate pyrophosphokinase: prsA.2 (M5005_Spy0018), M5005_Spy0845.
Pyruvate => Acetyl-CoA. Pyruvate + CoA + NAD+ <=> Acetyl-CoA + CO2 + NADH + H+ (R00209, EC 1.2.1.104). Catalysed by pyruvate dehydrogenase E1 component subunit alpha: acoA (M5005_Spy0751); pyruvate dehydrogenase E1 component subunit beta: acoB (M5005_Spy0752); dihydrolipoyl dehydrogenase: acoL; pyruvate dehydrogenase E2 component (dihydrolipoyllysine-residue acetyltransferase): acoC (M5005_Spy0753).
D-Glyceraldehyde 3-phosphate => 3-Phospho-D-glycerate. D-Glyceraldehyde 3-phosphate + NADP+ + H2O <=> 3-Phospho-D-glycerate + NADPH + H+ (R01058, EC 1.2.1.9). Catalysed by glyceraldehyde-3-phosphate dehydrogenase (NADP+): gapN (M5005_Spy1119).
2-Oxoglutarate => Succinyl-CoA. 2-Oxoglutarate + CoA + NAD+ <=> Succinyl-CoA + CO2 + NADH + H+ (R08549, EC 1.2.1.105). Catalysed by dihydrolipoyl dehydrogenase: acoL.
alpha-D-Glucose 6-phosphate <=> beta-D-Fructose 6-phosphate (R02740, EC 5.3.1.9). Catalysed by glucose-6-phosphate isomerase: pgi.
L-Serine => Ammonia + Pyruvate. L-Serine <=> Pyruvate + Ammonia (R00220, EC 4.3.1.17). Catalysed by L-serine dehydratase: sdhB (M5005_Spy1841), sdhA (M5005_Spy1842).
Ammonia => Carbamoyl phosphate. ATP + Ammonia + HCO3- <=> ADP + Carbamoyl phosphate + H2O (R00150, EC 2.7.2.2). Catalysed by carbamate kinase: arcC (M5005_Spy1270).

Modules complete in this genome:
Cysteine biosynthesis, serine => cysteine (M00021)
Glycolysis, core module involving three-carbon compounds (M00002)
PRPP biosynthesis, ribose-5P => PRPP (M00005)
Glycolysis (Embden-Meyerhof pathway), glucose => pyruvate (M00001)
Pentose phosphate pathway, non-oxidative phase, fructose-6P => ribose-5P (M00007)
Phosphate acetyltransferase-acetate kinase pathway, acetyl-CoA => acetate (M00579)
Pyruvate oxidation, pyruvate => acetyl-CoA (M00307)
